EMBL GEMs Cardiobacterium hominis ATCC 15826: Alternate Carbon Metabolism
Organism: Cardiobacterium hominis ATCC 15826
46 reactions and 35 genes.
The model file names no subsystems; reactions are grouped by the subsystem or pathway that their identifiers have in BiGG, VMH, KEGG or MetaCyc, so a group may be only a fragment of its pathway.

- (S)-Propane-1,2-diol [extracellular space] ⇌ (S)-Propane-1,2-diol [cytosol]. S-Propane-1,2-diol facilitated transport, no gene assigned.
- D-Ribulose 5-phosphate ⇌ D-Arabinose 5-phosphate in the cytosol. Arabinose-5-phosphate isomerase (EC 5.3.1.13), encoded by EL199_RS06595.
- N-acetylmuramate 6-phosphate + H2O → N-Acetyl-D-glucosamine 6-phosphate + D-Lactate in the cytosol. N-acetylmuramate 6-phosphate hydrolase (EC 4.2.1.126), no gene assigned.
- N-Acetyl-D-glucosamine 6-phosphate + H2O → Acetate + D-Glucosamine 6-phosphate in the cytosol. N-acetylglucosamine-6-phosphate deacetylase (EC 3.5.1.25), encoded by nagA.
- D-Glucosamine 6-phosphate + H2O → D-Fructose 6-phosphate + Ammonium in the cytosol. Glucosamine-6-phosphate deaminase (EC 3.5.99.6), encoded by EL199_RS03335.
- D-Fructose 6-phosphate + H2O → D-Fructose + Phosphate in the cytosol. D-fructose 6-phosphate phosphatase, encoded by EL199_RS09810.
- ATP + D-Fructose → ADP + D-Fructose 6-phosphate + H+ in the cytosol. Hexokinase (D-fructose:ATP) (EC 2.7.1.4), encoded by EL199_RS08815.
- D-Mannitol 1-phosphate + NAD+ ⇌ D-Fructose 6-phosphate + H+ + NADH in the cytosol. Mannitol-1-phosphate 5-dehydrogenase (EC 1.1.1.17), encoded by EL199_RS09215.
- D-Mannose 6-phosphate ⇌ D-Fructose 6-phosphate in the cytosol. Mannose-6-phosphate isomerase (EC 5.3.1.8), encoded by manA.
- NAD+ + D-Sorbitol 6-phosphate ⇌ D-Fructose 6-phosphate + H+ + NADH in the cytosol. Sorbitol-6-phosphate dehydrogenase (EC 1.1.1.140), encoded by srlD.
- N-Acetyl-D-mannosamine 6-phosphate ⇌ N-Acetyl-D-glucosamine 6-phosphate in the cytosol. N-acetylmannosamine 6-phosphate epimerase (EC 5.1.3.9), encoded by EL199_RS03595.
- N-Acetylneuraminate → N-Acetyl-D-mannosamine + Pyruvate in the cytosol. N-Acetylneuraminate lyase (EC 4.1.3.3), encoded by EL199_RS03590.
- D Arabinose ⇌ D-Ribulose in the cytosol. L-fucose isomerase (EC 5.3.1.3), encoded by mutS.
- Cytidine + H2O → Cytosine + D-Ribose in the cytosol. Cytidine hydrolase (EC 3.2.2.8), no gene assigned.
- ATP + D-Ribose → ADP + H+ + Alpha-D-Ribose 5-phosphate in the cytosol. Ribokinase (EC 2.7.1.15), encoded by rbsK.
- Alpha-D-Ribose 1-phosphate ⇌ Alpha-D-Ribose 5-phosphate in the cytosol. Phosphopentomutase (EC 5.4.2, 5.4.2.2, 5.4.2.7), encoded by EL199_RS01180.
- H2O + Alpha-D-Ribose 5-phosphate → Phosphate + D-Ribose in the cytosol. Ribose 5-phosphate phosphatase, encoded by EL199_RS09810.
- Diacetylchitobiose-6-phosphate + H2O → N-Acetyl-D-glucosamine + N-Acetyl-D-glucosamine 6-phosphate in the cytosol. Diacetylchitobiose-6-phosphate hydrolase, no gene assigned.
- ATP + Deoxyribose → 2-Deoxy-D-ribose 5-phosphate + ADP + H+ in the cytosol. Deoxyribokinase (EC 2.7.1.15), encoded by rbsK.
- 2-Deoxy-D-ribose 5-phosphate → Acetaldehyde + Glyceraldehyde 3-phosphate in the cytosol. Deoxyribose-phosphate aldolase (EC 4.1.2.4), encoded by deoC.
- 2-Deoxy-D-ribose 1-phosphate ⇌ 2-Deoxy-D-ribose 5-phosphate in the cytosol. Phosphopentomutase 2 (deoxyribose) (EC 5.4.2.7), no gene assigned.
- H2O + Sucrose 6-phosphate → D-Fructose + D-Glucose 6-phosphate in the cytosol. Beta-fructofuranosidase (EC 3.2.1.26), encoded by EL199_RS08820.
- ATP + D-Fructose 1-phosphate → ADP + D-Fructose 1,6-bisphosphate + H+ in the cytosol. Fructose-1-phosphate kinase (EC 2.7.1.56), encoded by pfkB.
- Alpha-D-Galactose 1-phosphate + H2O → D-Galactose + Phosphate in the periplasm. D-galactose 1-phosphatase (EC 3.1.3.94), encoded by agp.
- D-Glucuronate ⇌ D-Fructuronate in the cytosol. Glucuronate isomerase (D-glucuronate) (EC 5.3.1.12), encoded by uxaC.
- D-Mannonate + NAD+ ⇌ D-Fructuronate + H+ + NADH in the cytosol. Mannonate oxidoreductase (EC 1.1.1.57), encoded by EL199_RS02155.
- D-Galacturonate ⇌ D-Tagaturonate in the cytosol. Glucuronate isomerase (D-galacturonate) (EC 5.3.1.12), encoded by uxaC.
- H+ + Hydroxypyruvate + NADH → (R)-Glycerate + NAD+ in the cytosol. Hydroxypyruvate reductase (NADH) (EC 1.1.1.81), encoded by EL199_RS00350.
- 2-Hydroxy-3-oxopropanoate + H+ + NADH ⇌ (R)-Glycerate + NAD+ in the cytosol. Tartronate semialdehyde reductase (EC 1.1.1.60), encoded by ltnD.
- D-Mannonate → 2-Dehydro-3-deoxy-D-gluconate + H2O in the cytosol. D-mannonate hydrolyase (EC 4.2.1.8), encoded by uxuA.
- 2-Dehydro-3-deoxy-D-gluconate + ATP → 2-Dehydro-3-deoxy-D-gluconate 6-phosphate + ADP + H+ in the cytosol. 2-dehydro-3-deoxygluconokinase (EC 2.7.1.45), encoded by EL199_RS02150.
- 2-Oxobutanoate + CoA → Formate + Propanoyl-CoA in the cytosol. 2-Oxobutanoate formate lyase (EC 2.3.1.54), encoded by pflB or (pflB and pflA).
- 2-Oxobutanoate + CoA + Ferredoxin (oxidized form 4:2) ⇌ CO2 + H+ + Propanoyl-CoA + Ferredoxin (reduced form 4:2) in the cytosol. Pyruvate synthase, no gene assigned.
- Phosphate + Propanoyl-CoA → CoA + Propanoyl phosphate in the cytosol. Phosphate acetyltransferase (EC 2.3.1.8), encoded by pta.
- ADP + Propanoyl phosphate ⇌ ATP + Propionate (n-C3:0) in the cytosol. Propionate kinase (EC 2.7.2.15), encoded by EL199_RS01350.
- ATP + CoA + Propionate (n-C3:0) → ADP + Phosphate + Propanoyl-CoA in the cytosol. Acetate-CoA ligase (ADP-forming) (EC 6.2.1.13), no gene assigned.
- 2-Phosphoglycolate + H2O → Glycolate + Phosphate in the cytosol. Phosphoglycolate phosphatase (EC 3.1.3.18), encoded by EL199_RS06045 or EL199_RS12300.
- D-Mannose 1-phosphate ⇌ D-Mannose 6-phosphate in the cytosol. Phosphomannomutase (EC 5.4.2.8), encoded by murU.
- H2O + D-Mannose 6-phosphate → D-Mannose + Phosphate in the cytosol. Mannose 6-phosphate phosphatase, encoded by EL199_RS09810.
- ATP + D-Mannose → ADP + H+ + D-Mannose 6-phosphate in the cytosol. Hexokinase (D-mannose:ATP) (EC 2.7.1.7), no gene assigned.
- H2O + Sucrose → D-Fructose + D-Glucose in the cytosol. Sucrose hydrolyzing enzyme (EC 3.2.1.48), encoded by EL199_RS08820.
- H2O + Alpha,alpha'-Trehalose 6-phosphate → D-Glucose 6-phosphate + D-Glucose in the cytosol. Trehalose-6-phosphate hydrolase (EC 3.2.1.93), encoded by treC.
- UDPglucose ⇌ UDPgalactose in the cytosol. UDPglucose 4-epimerase (EC 5.1.3.2), encoded by galE or denD.
- Glycerol 3-phosphate + NADP+ ⇌ Dihydroxyacetone phosphate + H+ + NADPH in the cytosol. Glycerol-3-phosphate dehydrogenase (NADP) (EC 1.1.1.94), encoded by EL199_RS07250.
- Glycerol 3-phosphate + H2O → Glycerol + Phosphate in the cytosol. Glycerol-3-phosphatase (EC 3.1.3.21), encoded by EL199_RS09810.
- ATP + Glycerol → ADP + Glycerol 3-phosphate + H+ in the cytosol. Glycerol kinase (EC 2.7.1.30), encoded by glpK.

Genes: EL199_RS06595, EL199_RS03590, nagA, EL199_RS03595, mutS, EL199_RS02150, rbsK, deoC, EL199_RS09810, EL199_RS08820, pfkB, EL199_RS07250, EL199_RS03335, agp, glpK, uxaC, EL199_RS08815, EL199_RS00350, EL199_RS09215, manA, EL199_RS02155, uxuA, pflB, pflA, EL199_RS06045, EL199_RS12300, murU, EL199_RS01350, EL199_RS01180, pta, srlD, treC, ltnD, galE, denD